AGORA2 Staphylococcus aureus M1119: Citric acid cycle
Organism: Staphylococcus aureus M1119
21 reactions and 21 genes.

1. aconitase (half-reaction A, Citrate hydro-lyase) (ACONTa), EC 4.2.1.3
   Citrate <=> cis-Aconitate + H2O  (cytosol)
   Genes: unknown gene and U5U_RS13655

2. aconitase (half-reaction B, Isocitrate hydro-lyase) (ACONTb), EC 4.2.1.3
   cis-Aconitate + H2O <=> Isocitrate  (cytosol)
   Genes: unknown gene and U5U_RS13655

3. isocitrate dehydrogenase NAD irreversible (ICDHxi)
   Isocitrate + NAD+ => 2-Oxoglutarate + CO2 + NADH  (cytosol)

4. 2-oxoglutarate synthase (rev) (OOR2r), EC 1.2.7.3
   CO2 + Reduced ferredoxin + Succinyl-CoA <=> 2-Oxoglutarate + CoA + Oxidized ferredoxin + H+  (cytosol)
   Genes: U5U_RS13350 or U5U_RS13355

5. 2-oxoglutarate dehydrogenase (r0163c), EC 1.2.4.2
   2-Oxoglutarate + H+ + Thiamine diphosphate => 3-Carboxy-1-hydroxypropyl-ThPP + CO2  (cytosol)
   Genes: 1158470.3.1866_12.peg or 1158470.3.1867_11.peg

6. 3-Carboxy-1-hydroxypropyl-ThPP:lipoamide (3CARLPDH), EC 1.2.4.2
   3-Carboxy-1-hydroxypropyl-ThPP + lipoamide <=> S-Succinyldihydrolipoamide + Thiamine diphosphate  (cytosol)
   Genes: 1158470.3.1866_12.peg or 1158470.3.1867_11.peg

7. Isocitrate Dehydrogenase (NADP) (ICDHy), EC 1.1.1.42
   Isocitrate + NADP+ => 2-Oxoglutarate + CO2 + NADPH  (cytosol)
   Genes: 1158470.3.2209_7.peg

8. Oxaloacetate synthase, reversible (OAASr), EC 2.3.3.1, 2.3.3.3, 4.1.3.7
   Citrate + CoA + H+ <=> Acetyl-CoA + H2O + Oxaloacetate  (cytosol)
   Genes: 1158470.3.2210.peg

9. Malate Dehydrogenase (MDH), EC 1.1.1.299, 1.1.1.37
   L-malate + NAD+ <=> H+ + NADH + Oxaloacetate  (cytosol)
   Genes: 1158470.3.727_38.peg

10. phosphoenolpyruvate carboxykinase (PPCK), EC 4.1.1.49
   ATP + Oxaloacetate => ADP + CO2 + Phosphoenolpyruvate  (cytosol)
   Genes: 1158470.3.2300_20.peg

11. succinate dehyrdogenase (SUCD4), EC 1.3.99.1
   FADH2 + Ubiquinone-8 <=> FAD + Ubiquinol-8  (cytosol)
   Genes: (U5U_RS12645 and U5U_RS12640) or U5U_RS12635

12. fumarate reductase (FRD7), EC 1.3.99.1
   Fumarate + Ubiquinol-8 => Ubiquinone-8 + Succinate  (cytosol)

13. succinate dehydrogenase (SUCD1), EC 1.3.5.2
   FAD + Succinate <=> FADH2 + Fumarate  (cytosol)
   Genes: U5U_RS12635 and U5U_RS12640 and U5U_RS12645

14. Fumarase (FUM), EC 4.2.1.2
   Fumarate + H2O <=> L-malate  (cytosol)
   Genes: 1158470.3.2361_36.peg

15. (S)-Malate:FAD oxidoreductase, irreversible (MALFADOi)
   FAD + L-malate => FADH2 + Oxaloacetate  (cytosol)
   Genes: U5U_RS04915 or U5U_RS06095

16. Malate dehydrogenase (ubiquinone 8 as acceptor) (MDH2), EC 1.1.5.4
   L-malate + Ubiquinone-8 => Oxaloacetate + Ubiquinol-8  (cytosol)
   Genes: 1158470.3.156_40.peg

17. Malate dehydrogenase (menaquinone 8 as acceptor) (MDH3), EC 1.1.5.4
   L-malate + Menaquinone 8 => Menaquinol 8 + Oxaloacetate  (cytosol)
   Genes: 1158470.3.156_40.peg

18. succinate dehydrogenase (irreversible) (SUCDi), EC 1.3.5.2
   Ubiquinone-8 + Succinate => Fumarate + Ubiquinol-8  (cytosol)
   Genes: 1158470.3.1599_32.peg or 1158470.3.1600_27.peg or 1158470.3.1601_28.peg

19. succinate dehydrogenase (irreversible) (menaquinone8) (SUCDimq)
   Menaquinone 8 + Succinate => Fumarate + Menaquinol 8  (cytosol)
   Genes: 1158470.3.1599_32.peg or 1158470.3.1600_27.peg or 1158470.3.1601_28.peg

20. succinyl-CoA synthetase (ADP-forming) (SUCOAS), EC 6.2.1.5
   ATP + CoA + Succinate <=> ADP + phosphate + Succinyl-CoA  (cytosol)
   Genes: 1158470.3.1699_21.peg or 1158470.3.1700_20.peg

21. succinyl-CoA:enzyme N6-(dihydrolipoyl)lysine S-succinyltransferase, irreversible (r0556ci)
   dihydrolipoamide + Succinyl-CoA => S-Succinyldihydrolipoamide + CoA  (cytosol)
   Genes: 1158470.3.1866_12.peg or 1158470.3.1867_11.peg

Genes: 1158470.3.1866_12.peg, 1158470.3.1867_11.peg, U5U_RS13655, 1158470.3.2361_36.peg, 1158470.3.2209_7.peg, U5U_RS04915, U5U_RS06095, 1158470.3.727_38.peg, 1158470.3.156_40.peg, 1158470.3.2210.peg, U5U_RS13350, U5U_RS13355, 1158470.3.2300_20.peg, U5U_RS12635, U5U_RS12640, U5U_RS12645, 1158470.3.1599_32.peg, 1158470.3.1600_27.peg, 1158470.3.1601_28.peg, 1158470.3.1699_21.peg, 1158470.3.1700_20.peg